One subsystem of Mergem of CHO translated to metanetx (mergem v1.1.0) (natJimenez/eukaryo_methods), a genome-scale metabolic model of an organism or community that the file does not name: 15 reactions and 39 genes.

reaction | equation | compartment | EC | gene rule | PMID
aryl sulfotransferase | L-thyroxine + 3'-phosphoadenylyl-sulfate → adenosine 3',5'-bisphosphate + H+ + thyroxine sulfate | cytosol | - | gp_EGW__ONE____TWO____EIGHT____FIVE____THREE______FOUR____SIX______ONE__ or gp_EGW__ZERO____NINE____TWO____NINE____ONE______FOUR____SIX______ONE__ or gp_EGW__ONE____ONE____FOUR____ZERO____SIX______FOUR____SIX______ONE__ or gp_EGW__ONE____ZERO____ONE____SIX____EIGHT______FOUR____SIX______ONE__ or gp_EGW__ONE____ONE____FOUR____ZERO____FIVE______FOUR____SIX______ONE__ or gp_EGW__ONE____FOUR____FOUR____NINE____ZERO______FOUR____SIX______ONE__ or gp_EGW__ZERO____FIVE____FOUR____FIVE____FIVE______FOUR____SIX______ONE__ or gp_EGW__ZERO____NINE____TWO____NINE____ZERO______FOUR____SIX______ONE__ or gp_EGW__ZERO____EIGHT____THREE____THREE____SEVEN______FOUR____SIX______ONE__ or gp_EGW__ZERO____FIVE____FOUR____FIVE____SIX______FOUR____SIX______ONE__ or gp_EGW__ONE____FOUR____FOUR____NINE____ONE______FOUR____SIX______ONE__ | -
L-thyroxine acyl UDP-glucuronosyltransferase | UDP-α-D-glucuronate + L-thyroxine → L-thyroxine acyl β-D-glucuronide + UDP + H+ | cytosol | - | gp_EGV__NINE____ONE____FOUR____EIGHT____TWO______FOUR____SIX______ONE__ or gp_EGV__NINE____SEVEN____SEVEN____FIVE____SIX______FOUR____SIX______ONE__ or gp_EGW__ONE____TWO____ZERO____ONE____TWO______FOUR____SIX______ONE__ or gp_EGV__NINE____NINE____FOUR____TWO____ONE______FOUR____SIX______ONE__ or gp_EGW__ZERO____SEVEN____EIGHT____ZERO____EIGHT______FOUR____SIX______ONE__ or gp_EGW__ZERO____SIX____FIVE____FIVE____EIGHT______FOUR____SIX______ONE__ or gp_EGW__ZERO____ZERO____ONE____NINE____ONE______FOUR____SIX______ONE__ or gp_EGW__ONE____THREE____ONE____ONE____EIGHT______FOUR____SIX______ONE__ or gp_EGW__ONE____TWO____ZERO____ONE____ZERO______FOUR____SIX______ONE__ or gp_EGV__NINE____FOUR____ONE____FIVE____THREE______FOUR____SIX______ONE__ or gp_EGW__ZERO____FIVE____FOUR____FIVE____TWO______FOUR____SIX______ONE__ or gp_EGW__ZERO____THREE____NINE____TWO____ZERO______FOUR____SIX______ONE__ or gp_EGV__NINE____NINE____THREE____FOUR____ZERO______FOUR____SIX______ONE__ or gp_EGV__NINE____ONE____SEVEN____SEVEN____NINE______FOUR____SIX______ONE__ or gp_EGV__NINE____TWO____SEVEN____FIVE____SEVEN______FOUR____SIX______ONE__ or gp_EGW__ZERO____SIX____FIVE____FOUR____ZERO______FOUR____SIX______ONE__ or gp_EGW__ZERO____SEVEN____FOUR____ONE____THREE______FOUR____SIX______ONE__ or gp_EGW__ZERO____FIVE____THREE____ONE____EIGHT______FOUR____SIX______ONE__ or gp_EGV__NINE____NINE____FOUR____TWO____TWO______FOUR____SIX______ONE__ or gp_EGW__ZERO____FIVE____FOUR____FIVE____THREE______FOUR____SIX______ONE__ or gp_EGW__ONE____TWO____ZERO____ONE____ONE______FOUR____SIX______ONE__ or gp_EGW__ZERO____FIVE____FOUR____FIVE____ONE______FOUR____SIX______ONE__ or gp_EGV__NINE____SEVEN____FIVE____THREE____EIGHT______FOUR____SIX______ONE__ or gp_EGW__ZERO____NINE____EIGHT____THREE____NINE______FOUR____SIX______ONE__ or gp_EGW__ONE____THREE____SIX____ZERO____TWO______FOUR____SIX______ONE__ | -
L-thyroxine 5'-deiodinase | L-thyroxine + a reduced two electron carrier → 3,5,3'-triiodo-L-thyronine + iodide + an oxidized electron carrier + H+ | cytosol | - | gp_EGW__ZERO____FIVE____EIGHT____ONE____NINE______FOUR____SIX______ONE__ or gp_EGV__NINE____ONE____SEVEN____THREE____SEVEN______FOUR____SIX______ONE__ or gp_EGV__NINE____NINE____SEVEN____FOUR____EIGHT______FOUR____SIX______ONE__ | -
RXN-10613 | 3,5,3'-triiodo-L-thyronine → thyronamine | cytosol | - | - | -
glucuronosyltransferase | UDP-α-D-glucuronate + 3,5,3'-triiodo-L-thyronine → 3,5,3'-triiodo-L-thyronine acyl β-D-glucuronide + UDP + H+ | cytosol | - | gp_EGV__NINE____ONE____FOUR____EIGHT____TWO______FOUR____SIX______ONE__ or gp_EGV__NINE____SEVEN____SEVEN____FIVE____SIX______FOUR____SIX______ONE__ or gp_EGW__ONE____TWO____ZERO____ONE____TWO______FOUR____SIX______ONE__ or gp_EGW__ZERO____SEVEN____EIGHT____ZERO____EIGHT______FOUR____SIX______ONE__ or gp_EGW__ZERO____SIX____FIVE____FIVE____EIGHT______FOUR____SIX______ONE__ or gp_EGV__NINE____NINE____FOUR____TWO____ONE______FOUR____SIX______ONE__ or gp_EGW__ZERO____ZERO____ONE____NINE____ONE______FOUR____SIX______ONE__ or gp_EGW__ONE____THREE____ONE____ONE____EIGHT______FOUR____SIX______ONE__ or gp_EGW__ONE____TWO____ZERO____ONE____ZERO______FOUR____SIX______ONE__ or gp_EGV__NINE____FOUR____ONE____FIVE____THREE______FOUR____SIX______ONE__ or gp_EGW__ZERO____FIVE____FOUR____FIVE____TWO______FOUR____SIX______ONE__ or gp_EGW__ZERO____THREE____NINE____TWO____ZERO______FOUR____SIX______ONE__ or gp_EGV__NINE____NINE____THREE____FOUR____ZERO______FOUR____SIX______ONE__ or gp_EGV__NINE____ONE____SEVEN____SEVEN____NINE______FOUR____SIX______ONE__ or gp_EGV__NINE____TWO____SEVEN____FIVE____SEVEN______FOUR____SIX______ONE__ or gp_EGW__ZERO____SIX____FIVE____FOUR____ZERO______FOUR____SIX______ONE__ or gp_EGW__ZERO____SEVEN____FOUR____ONE____THREE______FOUR____SIX______ONE__ or gp_EGW__ZERO____FIVE____THREE____ONE____EIGHT______FOUR____SIX______ONE__ or gp_EGV__NINE____NINE____FOUR____TWO____TWO______FOUR____SIX______ONE__ or gp_EGW__ZERO____FIVE____FOUR____FIVE____THREE______FOUR____SIX______ONE__ or gp_EGW__ONE____TWO____ZERO____ONE____ONE______FOUR____SIX______ONE__ or gp_EGW__ZERO____FIVE____FOUR____FIVE____ONE______FOUR____SIX______ONE__ or gp_EGV__NINE____SEVEN____FIVE____THREE____EIGHT______FOUR____SIX______ONE__ or gp_EGW__ZERO____NINE____EIGHT____THREE____NINE______FOUR____SIX______ONE__ or gp_EGW__ONE____THREE____SIX____ZERO____TWO______FOUR____SIX______ONE__ | -
RXN-10611 | 3,5,3'-triiodo-L-thyronine → 3,3',5-triiodothyroacetate | cytosol | - | - | -
triiodothyroacetate acyl UDP-glucuronosyltransferase | UDP-α-D-glucuronate + 3,3',5-triiodothyroacetate → triiodothyroacetate ester glucuronide + UDP | cytosol | - | gp_EGV__NINE____ONE____FOUR____EIGHT____TWO______FOUR____SIX______ONE__ or gp_EGV__NINE____SEVEN____SEVEN____FIVE____SIX______FOUR____SIX______ONE__ or gp_EGW__ONE____TWO____ZERO____ONE____TWO______FOUR____SIX______ONE__ or gp_EGW__ZERO____SEVEN____EIGHT____ZERO____EIGHT______FOUR____SIX______ONE__ or gp_EGW__ZERO____SIX____FIVE____FIVE____EIGHT______FOUR____SIX______ONE__ or gp_EGV__NINE____NINE____FOUR____TWO____ONE______FOUR____SIX______ONE__ or gp_EGW__ZERO____ZERO____ONE____NINE____ONE______FOUR____SIX______ONE__ or gp_EGW__ONE____THREE____ONE____ONE____EIGHT______FOUR____SIX______ONE__ or gp_EGW__ONE____TWO____ZERO____ONE____ZERO______FOUR____SIX______ONE__ or gp_EGV__NINE____FOUR____ONE____FIVE____THREE______FOUR____SIX______ONE__ or gp_EGW__ZERO____FIVE____FOUR____FIVE____TWO______FOUR____SIX______ONE__ or gp_EGW__ZERO____THREE____NINE____TWO____ZERO______FOUR____SIX______ONE__ or gp_EGV__NINE____NINE____THREE____FOUR____ZERO______FOUR____SIX______ONE__ or gp_EGV__NINE____ONE____SEVEN____SEVEN____NINE______FOUR____SIX______ONE__ or gp_EGV__NINE____TWO____SEVEN____FIVE____SEVEN______FOUR____SIX______ONE__ or gp_EGW__ZERO____SIX____FIVE____FOUR____ZERO______FOUR____SIX______ONE__ or gp_EGW__ZERO____SEVEN____FOUR____ONE____THREE______FOUR____SIX______ONE__ or gp_EGW__ZERO____FIVE____THREE____ONE____EIGHT______FOUR____SIX______ONE__ or gp_EGV__NINE____NINE____FOUR____TWO____TWO______FOUR____SIX______ONE__ or gp_EGW__ZERO____FIVE____FOUR____FIVE____THREE______FOUR____SIX______ONE__ or gp_EGW__ONE____TWO____ZERO____ONE____ONE______FOUR____SIX______ONE__ or gp_EGW__ZERO____FIVE____FOUR____FIVE____ONE______FOUR____SIX______ONE__ or gp_EGV__NINE____SEVEN____FIVE____THREE____EIGHT______FOUR____SIX______ONE__ or gp_EGW__ZERO____NINE____EIGHT____THREE____NINE______FOUR____SIX______ONE__ or gp_EGW__ONE____THREE____SIX____ZERO____TWO______FOUR____SIX______ONE__ | -
triiodothyroacetate phenol UDP-glucuronosyltransferase | UDP-α-D-glucuronate + 3,3',5-triiodothyroacetate → triiodothyroacetate ether glucuronide + UDP + H+ | cytosol | - | gp_EGV__NINE____ONE____FOUR____EIGHT____TWO______FOUR____SIX______ONE__ or gp_EGV__NINE____SEVEN____SEVEN____FIVE____SIX______FOUR____SIX______ONE__ or gp_EGW__ONE____TWO____ZERO____ONE____TWO______FOUR____SIX______ONE__ or gp_EGV__NINE____NINE____FOUR____TWO____ONE______FOUR____SIX______ONE__ or gp_EGW__ZERO____SIX____FIVE____FIVE____EIGHT______FOUR____SIX______ONE__ or gp_EGW__ZERO____SEVEN____EIGHT____ZERO____EIGHT______FOUR____SIX______ONE__ or gp_EGW__ZERO____ZERO____ONE____NINE____ONE______FOUR____SIX______ONE__ or gp_EGW__ONE____THREE____ONE____ONE____EIGHT______FOUR____SIX______ONE__ or gp_EGW__ONE____TWO____ZERO____ONE____ZERO______FOUR____SIX______ONE__ or gp_EGV__NINE____FOUR____ONE____FIVE____THREE______FOUR____SIX______ONE__ or gp_EGW__ZERO____FIVE____FOUR____FIVE____TWO______FOUR____SIX______ONE__ or gp_EGW__ZERO____THREE____NINE____TWO____ZERO______FOUR____SIX______ONE__ or gp_EGV__NINE____NINE____THREE____FOUR____ZERO______FOUR____SIX______ONE__ or gp_EGV__NINE____ONE____SEVEN____SEVEN____NINE______FOUR____SIX______ONE__ or gp_EGV__NINE____TWO____SEVEN____FIVE____SEVEN______FOUR____SIX______ONE__ or gp_EGW__ZERO____SIX____FIVE____FOUR____ZERO______FOUR____SIX______ONE__ or gp_EGW__ZERO____SEVEN____FOUR____ONE____THREE______FOUR____SIX______ONE__ or gp_EGW__ZERO____FIVE____THREE____ONE____EIGHT______FOUR____SIX______ONE__ or gp_EGV__NINE____NINE____FOUR____TWO____TWO______FOUR____SIX______ONE__ or gp_EGW__ZERO____FIVE____FOUR____FIVE____THREE______FOUR____SIX______ONE__ or gp_EGW__ONE____TWO____ZERO____ONE____ONE______FOUR____SIX______ONE__ or gp_EGW__ZERO____FIVE____FOUR____FIVE____ONE______FOUR____SIX______ONE__ or gp_EGV__NINE____SEVEN____FIVE____THREE____EIGHT______FOUR____SIX______ONE__ or gp_EGW__ZERO____NINE____EIGHT____THREE____NINE______FOUR____SIX______ONE__ or gp_EGW__ONE____THREE____SIX____ZERO____TWO______FOUR____SIX______ONE__ | -
aryl sulfotransferase | 3,5,3'-triiodo-L-thyronine + 3'-phosphoadenylyl-sulfate → adenosine 3',5'-bisphosphate + H+ + triiodothyronine sulfate | cytosol | - | gp_EGW__ONE____TWO____EIGHT____FIVE____THREE______FOUR____SIX______ONE__ or gp_EGW__ZERO____NINE____TWO____NINE____ONE______FOUR____SIX______ONE__ or gp_EGW__ONE____ONE____FOUR____ZERO____SIX______FOUR____SIX______ONE__ or gp_EGW__ONE____ZERO____ONE____SIX____EIGHT______FOUR____SIX______ONE__ or gp_EGW__ONE____ONE____FOUR____ZERO____FIVE______FOUR____SIX______ONE__ or gp_EGW__ONE____FOUR____FOUR____NINE____ZERO______FOUR____SIX______ONE__ or gp_EGW__ZERO____FIVE____FOUR____FIVE____FIVE______FOUR____SIX______ONE__ or gp_EGW__ZERO____NINE____TWO____NINE____ZERO______FOUR____SIX______ONE__ or gp_EGW__ZERO____EIGHT____THREE____THREE____SEVEN______FOUR____SIX______ONE__ or gp_EGW__ZERO____FIVE____FOUR____FIVE____SIX______FOUR____SIX______ONE__ or gp_EGW__ONE____FOUR____FOUR____NINE____ONE______FOUR____SIX______ONE__ | -
glucuronosyltransferase | UDP-α-D-glucuronate + 3,5,3'-triiodo-L-thyronine → 3,5,3'-triiodo-L-thyronine phenolic β-D-glucuronide + UDP + H+ | cytosol | - | gp_EGV__NINE____ONE____FOUR____EIGHT____TWO______FOUR____SIX______ONE__ or gp_EGV__NINE____SEVEN____SEVEN____FIVE____SIX______FOUR____SIX______ONE__ or gp_EGW__ONE____TWO____ZERO____ONE____TWO______FOUR____SIX______ONE__ or gp_EGW__ZERO____SEVEN____EIGHT____ZERO____EIGHT______FOUR____SIX______ONE__ or gp_EGW__ZERO____SIX____FIVE____FIVE____EIGHT______FOUR____SIX______ONE__ or gp_EGV__NINE____NINE____FOUR____TWO____ONE______FOUR____SIX______ONE__ or gp_EGW__ZERO____ZERO____ONE____NINE____ONE______FOUR____SIX______ONE__ or gp_EGW__ONE____THREE____ONE____ONE____EIGHT______FOUR____SIX______ONE__ or gp_EGW__ONE____THREE____SIX____ZERO____TWO______FOUR____SIX______ONE__ or gp_EGW__ONE____TWO____ZERO____ONE____ZERO______FOUR____SIX______ONE__ or gp_EGV__NINE____FOUR____ONE____FIVE____THREE______FOUR____SIX______ONE__ or gp_EGW__ZERO____FIVE____FOUR____FIVE____TWO______FOUR____SIX______ONE__ or gp_EGW__ZERO____THREE____NINE____TWO____ZERO______FOUR____SIX______ONE__ or gp_EGV__NINE____NINE____THREE____FOUR____ZERO______FOUR____SIX______ONE__ or gp_EGV__NINE____ONE____SEVEN____SEVEN____NINE______FOUR____SIX______ONE__ or gp_EGV__NINE____TWO____SEVEN____FIVE____SEVEN______FOUR____SIX______ONE__ or gp_EGW__ZERO____SIX____FIVE____FOUR____ZERO______FOUR____SIX______ONE__ or gp_EGW__ZERO____FIVE____THREE____ONE____EIGHT______FOUR____SIX______ONE__ or gp_EGV__NINE____NINE____FOUR____TWO____TWO______FOUR____SIX______ONE__ or gp_EGW__ZERO____FIVE____FOUR____FIVE____THREE______FOUR____SIX______ONE__ or gp_EGW__ONE____TWO____ZERO____ONE____ONE______FOUR____SIX______ONE__ or gp_EGW__ZERO____FIVE____FOUR____FIVE____ONE______FOUR____SIX______ONE__ or gp_EGV__NINE____SEVEN____FIVE____THREE____EIGHT______FOUR____SIX______ONE__ or gp_EGW__ZERO____NINE____EIGHT____THREE____NINE______FOUR____SIX______ONE__ or gp_EGW__ZERO____SEVEN____FOUR____ONE____THREE______FOUR____SIX______ONE__ | -
L-thyroxine phenol UDP-glucuronosyltransferase | UDP-α-D-glucuronate + L-thyroxine → L-thyroxine phenolic β-D-glucuronide + UDP + H+ | cytosol | - | gp_EGV__NINE____ONE____FOUR____EIGHT____TWO______FOUR____SIX______ONE__ or gp_EGV__NINE____SEVEN____SEVEN____FIVE____SIX______FOUR____SIX______ONE__ or gp_EGW__ONE____TWO____ZERO____ONE____TWO______FOUR____SIX______ONE__ or gp_EGW__ZERO____SEVEN____EIGHT____ZERO____EIGHT______FOUR____SIX______ONE__ or gp_EGW__ZERO____SIX____FIVE____FIVE____EIGHT______FOUR____SIX______ONE__ or gp_EGV__NINE____NINE____FOUR____TWO____ONE______FOUR____SIX______ONE__ or gp_EGW__ZERO____ZERO____ONE____NINE____ONE______FOUR____SIX______ONE__ or gp_EGW__ONE____THREE____ONE____ONE____EIGHT______FOUR____SIX______ONE__ or gp_EGW__ONE____THREE____SIX____ZERO____TWO______FOUR____SIX______ONE__ or gp_EGW__ONE____TWO____ZERO____ONE____ZERO______FOUR____SIX______ONE__ or gp_EGV__NINE____FOUR____ONE____FIVE____THREE______FOUR____SIX______ONE__ or gp_EGW__ZERO____FIVE____FOUR____FIVE____TWO______FOUR____SIX______ONE__ or gp_EGW__ZERO____THREE____NINE____TWO____ZERO______FOUR____SIX______ONE__ or gp_EGV__NINE____NINE____THREE____FOUR____ZERO______FOUR____SIX______ONE__ or gp_EGV__NINE____ONE____SEVEN____SEVEN____NINE______FOUR____SIX______ONE__ or gp_EGV__NINE____TWO____SEVEN____FIVE____SEVEN______FOUR____SIX______ONE__ or gp_EGW__ZERO____SIX____FIVE____FOUR____ZERO______FOUR____SIX______ONE__ or gp_EGW__ZERO____FIVE____THREE____ONE____EIGHT______FOUR____SIX______ONE__ or gp_EGV__NINE____NINE____FOUR____TWO____TWO______FOUR____SIX______ONE__ or gp_EGW__ZERO____FIVE____FOUR____FIVE____THREE______FOUR____SIX______ONE__ or gp_EGW__ONE____TWO____ZERO____ONE____ONE______FOUR____SIX______ONE__ or gp_EGW__ZERO____FIVE____FOUR____FIVE____ONE______FOUR____SIX______ONE__ or gp_EGV__NINE____SEVEN____FIVE____THREE____EIGHT______FOUR____SIX______ONE__ or gp_EGW__ZERO____NINE____EIGHT____THREE____NINE______FOUR____SIX______ONE__ or gp_EGW__ZERO____SEVEN____FOUR____ONE____THREE______FOUR____SIX______ONE__ | -
RXN-10610 | L-thyroxine → tetraiodothyroacetate | cytosol | - | - | -
glucuronosyltransferase | UDP-α-D-glucuronate + tetraiodothyroacetate → tetraiodothyroacetate ester glucuronide + UDP | cytosol | - | gp_EGV__NINE____ONE____FOUR____EIGHT____TWO______FOUR____SIX______ONE__ or gp_EGV__NINE____SEVEN____SEVEN____FIVE____SIX______FOUR____SIX______ONE__ or gp_EGW__ONE____TWO____ZERO____ONE____TWO______FOUR____SIX______ONE__ or gp_EGV__NINE____NINE____FOUR____TWO____ONE______FOUR____SIX______ONE__ or gp_EGW__ZERO____SEVEN____EIGHT____ZERO____EIGHT______FOUR____SIX______ONE__ or gp_EGW__ZERO____SIX____FIVE____FIVE____EIGHT______FOUR____SIX______ONE__ or gp_EGW__ZERO____ZERO____ONE____NINE____ONE______FOUR____SIX______ONE__ or gp_EGW__ONE____THREE____ONE____ONE____EIGHT______FOUR____SIX______ONE__ or gp_EGW__ONE____TWO____ZERO____ONE____ZERO______FOUR____SIX______ONE__ or gp_EGV__NINE____FOUR____ONE____FIVE____THREE______FOUR____SIX______ONE__ or gp_EGW__ZERO____FIVE____FOUR____FIVE____TWO______FOUR____SIX______ONE__ or gp_EGW__ZERO____THREE____NINE____TWO____ZERO______FOUR____SIX______ONE__ or gp_EGV__NINE____NINE____THREE____FOUR____ZERO______FOUR____SIX______ONE__ or gp_EGV__NINE____ONE____SEVEN____SEVEN____NINE______FOUR____SIX______ONE__ or gp_EGV__NINE____TWO____SEVEN____FIVE____SEVEN______FOUR____SIX______ONE__ or gp_EGW__ZERO____SIX____FIVE____FOUR____ZERO______FOUR____SIX______ONE__ or gp_EGW__ZERO____SEVEN____FOUR____ONE____THREE______FOUR____SIX______ONE__ or gp_EGW__ZERO____FIVE____THREE____ONE____EIGHT______FOUR____SIX______ONE__ or gp_EGV__NINE____NINE____FOUR____TWO____TWO______FOUR____SIX______ONE__ or gp_EGW__ZERO____FIVE____FOUR____FIVE____THREE______FOUR____SIX______ONE__ or gp_EGW__ONE____TWO____ZERO____ONE____ONE______FOUR____SIX______ONE__ or gp_EGW__ZERO____FIVE____FOUR____FIVE____ONE______FOUR____SIX______ONE__ or gp_EGV__NINE____SEVEN____FIVE____THREE____EIGHT______FOUR____SIX______ONE__ or gp_EGW__ZERO____NINE____EIGHT____THREE____NINE______FOUR____SIX______ONE__ or gp_EGW__ONE____THREE____SIX____ZERO____TWO______FOUR____SIX______ONE__ | -
glucuronosyltransferase | UDP-α-D-glucuronate + tetraiodothyroacetate → tetraiodothyroacetate ether glucuronide + UDP + H+ | cytosol | - | gp_EGV__NINE____ONE____FOUR____EIGHT____TWO______FOUR____SIX______ONE__ or gp_EGV__NINE____SEVEN____SEVEN____FIVE____SIX______FOUR____SIX______ONE__ or gp_EGW__ONE____TWO____ZERO____ONE____TWO______FOUR____SIX______ONE__ or gp_EGV__NINE____NINE____FOUR____TWO____ONE______FOUR____SIX______ONE__ or gp_EGW__ZERO____SIX____FIVE____FIVE____EIGHT______FOUR____SIX______ONE__ or gp_EGW__ZERO____SEVEN____EIGHT____ZERO____EIGHT______FOUR____SIX______ONE__ or gp_EGW__ZERO____ZERO____ONE____NINE____ONE______FOUR____SIX______ONE__ or gp_EGW__ONE____THREE____ONE____ONE____EIGHT______FOUR____SIX______ONE__ or gp_EGW__ONE____TWO____ZERO____ONE____ZERO______FOUR____SIX______ONE__ or gp_EGV__NINE____FOUR____ONE____FIVE____THREE______FOUR____SIX______ONE__ or gp_EGW__ZERO____FIVE____FOUR____FIVE____TWO______FOUR____SIX______ONE__ or gp_EGW__ZERO____THREE____NINE____TWO____ZERO______FOUR____SIX______ONE__ or gp_EGV__NINE____NINE____THREE____FOUR____ZERO______FOUR____SIX______ONE__ or gp_EGV__NINE____ONE____SEVEN____SEVEN____NINE______FOUR____SIX______ONE__ or gp_EGV__NINE____TWO____SEVEN____FIVE____SEVEN______FOUR____SIX______ONE__ or gp_EGW__ZERO____SIX____FIVE____FOUR____ZERO______FOUR____SIX______ONE__ or gp_EGW__ZERO____SEVEN____FOUR____ONE____THREE______FOUR____SIX______ONE__ or gp_EGW__ZERO____FIVE____THREE____ONE____EIGHT______FOUR____SIX______ONE__ or gp_EGV__NINE____NINE____FOUR____TWO____TWO______FOUR____SIX______ONE__ or gp_EGW__ZERO____FIVE____FOUR____FIVE____THREE______FOUR____SIX______ONE__ or gp_EGW__ONE____TWO____ZERO____ONE____ONE______FOUR____SIX______ONE__ or gp_EGW__ZERO____FIVE____FOUR____FIVE____ONE______FOUR____SIX______ONE__ or gp_EGV__NINE____SEVEN____FIVE____THREE____EIGHT______FOUR____SIX______ONE__ or gp_EGW__ZERO____NINE____EIGHT____THREE____NINE______FOUR____SIX______ONE__ or gp_EGW__ONE____THREE____SIX____ZERO____TWO______FOUR____SIX______ONE__ | -
RXN-10612 | L-thyroxine → 3-iodothyronamine | cytosol | - | - | -

Genes: gp_EGW__ONE____TWO____EIGHT____FIVE____THREE______FOUR____SIX______ONE__, gp_EGW__ZERO____NINE____TWO____NINE____ONE______FOUR____SIX______ONE__, gp_EGW__ONE____ONE____FOUR____ZERO____SIX______FOUR____SIX______ONE__, gp_EGW__ONE____ZERO____ONE____SIX____EIGHT______FOUR____SIX______ONE__, gp_EGW__ONE____ONE____FOUR____ZERO____FIVE______FOUR____SIX______ONE__, gp_EGW__ONE____FOUR____FOUR____NINE____ZERO______FOUR____SIX______ONE__, gp_EGW__ZERO____FIVE____FOUR____FIVE____FIVE______FOUR____SIX______ONE__, gp_EGW__ZERO____NINE____TWO____NINE____ZERO______FOUR____SIX______ONE__, gp_EGW__ZERO____EIGHT____THREE____THREE____SEVEN______FOUR____SIX______ONE__, gp_EGW__ZERO____FIVE____FOUR____FIVE____SIX______FOUR____SIX______ONE__, gp_EGW__ONE____FOUR____FOUR____NINE____ONE______FOUR____SIX______ONE__, gp_EGV__NINE____ONE____FOUR____EIGHT____TWO______FOUR____SIX______ONE__, gp_EGV__NINE____SEVEN____SEVEN____FIVE____SIX______FOUR____SIX______ONE__, gp_EGW__ONE____TWO____ZERO____ONE____TWO______FOUR____SIX______ONE__, gp_EGV__NINE____NINE____FOUR____TWO____ONE______FOUR____SIX______ONE__, gp_EGW__ZERO____SEVEN____EIGHT____ZERO____EIGHT______FOUR____SIX______ONE__, gp_EGW__ZERO____SIX____FIVE____FIVE____EIGHT______FOUR____SIX______ONE__, gp_EGW__ZERO____ZERO____ONE____NINE____ONE______FOUR____SIX______ONE__, gp_EGW__ONE____THREE____ONE____ONE____EIGHT______FOUR____SIX______ONE__, gp_EGW__ONE____TWO____ZERO____ONE____ZERO______FOUR____SIX______ONE__, gp_EGV__NINE____FOUR____ONE____FIVE____THREE______FOUR____SIX______ONE__, gp_EGW__ZERO____FIVE____FOUR____FIVE____TWO______FOUR____SIX______ONE__, gp_EGW__ZERO____THREE____NINE____TWO____ZERO______FOUR____SIX______ONE__, gp_EGV__NINE____NINE____THREE____FOUR____ZERO______FOUR____SIX______ONE__, gp_EGV__NINE____ONE____SEVEN____SEVEN____NINE______FOUR____SIX______ONE__, gp_EGV__NINE____TWO____SEVEN____FIVE____SEVEN______FOUR____SIX______ONE__, gp_EGW__ZERO____SIX____FIVE____FOUR____ZERO______FOUR____SIX______ONE__, gp_EGW__ZERO____SEVEN____FOUR____ONE____THREE______FOUR____SIX______ONE__, gp_EGW__ZERO____FIVE____THREE____ONE____EIGHT______FOUR____SIX______ONE__, gp_EGV__NINE____NINE____FOUR____TWO____TWO______FOUR____SIX______ONE__, gp_EGW__ZERO____FIVE____FOUR____FIVE____THREE______FOUR____SIX______ONE__, gp_EGW__ONE____TWO____ZERO____ONE____ONE______FOUR____SIX______ONE__, gp_EGW__ZERO____FIVE____FOUR____FIVE____ONE______FOUR____SIX______ONE__, gp_EGV__NINE____SEVEN____FIVE____THREE____EIGHT______FOUR____SIX______ONE__, gp_EGW__ZERO____NINE____EIGHT____THREE____NINE______FOUR____SIX______ONE__, gp_EGW__ONE____THREE____SIX____ZERO____TWO______FOUR____SIX______ONE__, gp_EGW__ZERO____FIVE____EIGHT____ONE____NINE______FOUR____SIX______ONE__, gp_EGV__NINE____ONE____SEVEN____THREE____SEVEN______FOUR____SIX______ONE__, gp_EGV__NINE____NINE____SEVEN____FOUR____EIGHT______FOUR____SIX______ONE__

Subsystem: thyroid hormone metabolism II (via conjugation and/or degradation)